Monoterpenoid biosynthesis in Hyphomonas polymorpha PS728
Subsystem of 1280954.3 (emmamglass/ProbioticsAndWomensHealth), a genome-scale metabolic model of Hyphomonas polymorpha PS728. It holds 7 reactions and 4 genes.
The model file names no subsystems; reactions are grouped by the subsystem or pathway that their identifiers have in BiGG, VMH, KEGG or MetaCyc, so a group may be only a fragment of its pathway.
The model names genes by KEGG entries, such as asol:BEN76_16475. These are probably homologs, not this organism's own genes.

1. (+)-linalool,NADH:oxygen oxidoreductase (8-hydroxylating), EC 1.14.13.151
   (+)-Linalool + NADH + O2 + H+ => (E)-3,7-Dimethylocta-1,6-diene-3,8-diol + H2O + NAD  (cytosol)
   Genes: asol:BEN76_16475 or sur:STAUR_6105 or pla:Plav_0029

2. 8-hydroxylinalool,NADH:oxygen 8-oxidoreductase, EC 1.14.13.-, 1.14.13.151
   NADH + O2 + H+ + (E)-3,7-Dimethylocta-1,6-diene-3,8-diol => (2E)-6-hydroxy-2,6-dimethylocta-2,7-dienal + 2 H2O + NAD  (cytosol)
   Genes: asol:BEN76_16475 or sur:STAUR_6105 or pla:Plav_0029

3. (-)-linalool,NADH:oxygen oxidoreductase (8-hydroxylating), EC 1.14.13.151
   (-)-3,7-dimethyl-1,6-octadien-3-ol + NADH + O2 + H+ => H2O + NAD + (E)-3,7-Dimethylocta-1,6-diene-3,8-diol  (cytosol)
   Genes: asol:BEN76_16475 or sur:STAUR_6105 or pla:Plav_0029

4. (-)-Limonene,NADPH:oxygen oxidoreductase (6-hydroxylating), EC 1.14.13.48
   Limonene + NADPH + O2 + H+ => (-)-trans-Carveol + H2O + NADP  (cytosol)
   Genes: ag:AAC25032

5. Carveol Dehydrogenase, EC 1.1.1.243
   NADP + (-)-trans-Carveol <=> Carvol + NADPH + H+  (cytosol)
   Genes: ag:AAC25032

6. (-)-Limonene,NADPH:oxygen oxidoreductase (7-hydroxylating), EC 1.14.13.49
   NADPH + O2 + H+ + Limonene => Perillyl alcohol + H2O + NADP  (cytosol)
   Genes: ag:AAC25032

7. Geranyl-Diphosphate Diphosphate-Lyase [Cyclizing, (-)-Endo-Fenchol-Forming], EC 4.2.3.10
   H2O + Geranyldiphosphate <=> Fenchyl alcohol + PPi + H+  (cytosol)